OptFlux repository model iMLTC806cdf: Amino sugar and nucleotide sugar metabolism
Organism: Clostridioides difficile 630
14 reactions.

reaction | equation | compartment | EC | gene rule | PMID
ATP:N-acetyl-D-glucosamine 6-phosphotransferase | ATP + N-acetyl-beta-D-glucosamine → ADP + N-acetyl-D-glucosamine-6-phosphate | cytosol | 2.7.1.59 | - | -
N-acetylglucosamine-6-phosphate deacetylase | H2O + N-acetyl-D-glucosamine-6-phosphate → acetate + D-glucosamine-6-phosphate | cytosol | 3.5.1.25 | - | -
glucosamine-6-phosphate deaminase | H2O + D-glucosamine-6-phosphate → ammonia + D-fructose-6-phosphate | cytosol | 3.5.99.6 | - | -
phosphoglucosamine mutase | D-glucosamine-6-phosphate → D-glucosamine 1-phosphate | cytosol | 5.4.2.10 | - | -
glucosamine-1-phosphate N-acetyltransferase | acetyl-CoA + D-glucosamine 1-phosphate → coenzyme A + N-acetyl-alpha-D-glucosamine 1-phosphate | cytosol | 2.3.1.157 | - | -
UDP-N-acetylglucosamine diphosphorylase | UTP + N-acetyl-alpha-D-glucosamine 1-phosphate → diphosphate + UDP-alpha-N-acetyl-D-glucosamine | cytosol | 2.7.7.23 | - | -
UDP-N-acetyl-D-glucosamine 2-epimerase (UDP-forming) | H2O + UDP-alpha-N-acetyl-D-glucosamine → UDP + N-acetyl-D-mannosamine | cytosol | 5.1.3.14 | - | -
ATP:N-acetyl-D-mannosamine 6-phosphotransferase | ATP + N-acetyl-D-mannosamine → ADP + N-acetyl-D-mannosamine-6-phosphate | cytosol | 2.7.1.60 | - | -
N-acetyl-D-glucosamine 6-phosphate 2-epimerase | N-acetyl-D-mannosamine-6-phosphate ⇌ N-acetyl-D-glucosamine-6-phosphate | cytosol | 5.1.3.9 | - | -
UDP-N-acetylglucosamine 1-carboxyvinyltransferase | phosphoenolpyruvate + UDP-alpha-N-acetyl-D-glucosamine → phosphate + UDP-N-acetylglucosamine-enolpyruvate | cytosol | 2.5.1.7 | - | -
UDP-N-acetylmuramate:NAD+ oxidoreductase | NAD+ + UDP-N-acetylmuramate ⇌ NADH + H+ + UDP-N-acetylglucosamine-enolpyruvate | cytosol | 1.1.1.158 | - | -
UDP-N-acetylmuramate dehydrogenase | H+ + NADPH + UDP-N-acetylglucosamine-enolpyruvate → NADP+ + UDP-N-acetylmuramate | cytosol | 1.1.1.158 | - | -
UDP-N-acetyl-D-glucosamine 2-epimerase | UDP-alpha-N-acetyl-D-glucosamine → UDP-N-acetyl-D-mannosamine | cytosol | 5.1.3.14 | - | -
N-acetylneuraminate pyruvate-lyase | N-acetylneuraminate → pyruvate + N-acetyl-D-mannosamine | cytosol | 4.1.3.3 | - | -